Lactobacillus rhamnosus strain ASCC 3029 (Tjmoutinho/Lactobacillus): Exchange and demand reactions
Organism: Lacticaseibacillus rhamnosus
106 reactions.

Boundary reactions, extracellular, both ways: H+; L-methionine R-oxide; Pb; Glycine; L-alanylglycine; ala-L-Thr-L; ala-L-glu-L; Salicin; Cd2+; GLUM; D-Fructose; Glycerol-3-phosphate; H2O; Cu2+; D-Mannitol; Cys-Gly; GLCN; NH3; hexanesulfonate; Fe2+; Maltose; Glycerol; Gly-Met; Phosphate; L-Methionine; Choline sulfate; Zn2+; Choline; ala-L-asp-L; Sucrose; Melibiose; ethanesulfonate; Dulcose; Taurine; Gly-Phe; D-Serine; L-Serine; Xylose; D-Methionine; N-Acetyl-D-glucosamine; Butyro-betaine; Gly-Cys; Ursin; LACT; XAN; Gly-Gln; Riboflavin; Amylotriose; Sorbitol; D-Alanine; Mg; D-Mannose; Thyminose; Isethionate; butanesulfonate; L-Lysine; BET; Gly-Tyr; fe3; Na+; Mn2+; Co2+; ARSENOBETAINE; L-Methionine S-oxide; Hg2+; Ala-Leu; L-Cysteate; gly-asp-L; D-Glucose; MOPS; TRHL; D-Ribose; crotonobetaine; Sulfoacetate; gly-pro-L; Maltohexaose; Gly-Leu; O2; gly-glu-L; methanesulfonate; Ala-Gln; Uracil; L-Glutamine; met-L-ala-L; gly-asn-L; K+; Ala-His; Thiamin; CELB; L-Inositol; CO2; PAN; Heme; Ca2+; L-Isoleucine; Folate; Sulfate; Cl-; L-Tryptophan; ocdca; L-Arginine; Menaquinone 7; Nicotinamide ribonucleotide; L-Valine; Spermidine.
Boundary reactions, cytosol, both ways: Biomass.